Chloroalkane and chloroalkene degradation in Lactobacillus acetotolerans
Subsystem of Lactobacillus acetotolerans strain UBA4875 (Tjmoutinho/Lactobacillus), a genome-scale metabolic model of Lactobacillus acetotolerans. It holds 3 reactions and 2 genes.
The model file names no subsystems; reactions are grouped by the subsystem or pathway that their identifiers have in BiGG, VMH, KEGG or MetaCyc, so a group may be only a fragment of its pathway.

- NAD + trans-3-Chloro-2-propene-1-ol ⇌ NADH + H+ + 3-Chloroallyl aldehyde in the cytosol. trans-3-Chloro-2-propene-1-ol:NAD+ oxidoreductase (EC 1.1.1.1), encoded by 1600_._17_._peg_._93.
- NAD + cis-3-Chloro-2-propene-1-ol ⇌ NADH + H+ + cis-3-Chloroallyl aldehyde in the cytosol. cis-3-Chloro-2-propene-1-ol:NAD+ oxidoreductase (EC 1.1.1.1), encoded by 1600_._17_._peg_._93.
- H2O + Dichloromethane ⇌ Formaldehyde + 2 H+ + 2 Cl- in the cytosol. dichloromethane chloride-lyase (adding H2O; chloride-hydrolysing; formaldehyde-forming) (EC 4.5.1.3), encoded by 1600_._17_._peg_._591.